One subsystem of EMBL GEMs Virgibacillus massiliensis Vm 5, a genome-scale metabolic model of Virgibacillus massiliensis Vm 5: 4 reactions and 5 genes.
The model file names no subsystems; reactions are grouped by the subsystem or pathway that their identifiers have in BiGG, VMH, KEGG or MetaCyc, so a group may be only a fragment of its pathway.

1. Glutamine synthetase, EC 6.3.1.2
   ATP + L-Glutamate + Ammonium -> ADP + L-Glutamine + H+ + Phosphate  (cytosol)
   Genes: WP_021291392.1

2. Glutaminase, EC 6.3.5.5
   L-Glutamine + H2O -> L-Glutamate + Ammonium  (cytosol)
   Genes: WP_021290628.1

3. Glutamate dehydrogenase  NAD, EC 1.4.1.4
   L-Glutamate + H2O + NAD+ -> 2-Oxoglutarate + H+ + NADH + Ammonium  (cytosol)
   Genes: WP_021291239.1

4. Glutamate synthase (NADPH), EC 1.4.1.13
   2-Oxoglutarate + L-Glutamine + H+ + NADPH -> 2 L-Glutamate + NADP+  (cytosol)
   Genes: WP_038241991.1 and WP_038241993.1

Subsystem: Glutamate metabolism